One subsystem of Path2Models BMID000000141144, a genome-scale metabolic model of Pseudomonas fluorescens (strain Pf0-1): 44 reactions and 27 genes.
The model assigns no subsystems; reactions are grouped by the KEGG pathway of their KEGG reaction, so a group may be only a fragment of its pathway. Arrows are two-way because the pipeline did not curate directions.

1. R07765, EC 1.3.1.93
   H(+) + NADH(2-) + (2E)-Octadecenoyl-[acp] ⇌ Octadecanoyl-[acyl-carrier protein] + NAD(+)  (intracellular)
   Genes: Pfl01_2177

2. Hexadecanoyl-[acyl-carrier protein]:malonyl-CoA C-acyltransferase(decarboxylating, oxoacyl- and enoyl-reducing), EC 1.3.1.9, 2.3.1.86
   H(+) + NADH(2-) + trans-Hexadec-2-enoyl-[acp] ⇌ NAD(+) + palmitoyl-[acyl-carrier protein]  (intracellular)
   Genes: Pfl01_2177

3. R07762, EC 2.3.1.179, 2.3.1.199, 2.3.1.41
   CO(2) + 3-Oxostearoyl-[acp] + holo-[acyl-carrier protein] ⇌ carboxyacetyl-[acyl-carrier protein] + palmitoyl-[acyl-carrier protein]  (intracellular)
   Genes: Pfl01_0422 or Pfl01_4038 or Pfl01_4155 or Pfl01_0425 or Pfl01_4213

4. Hexadecanoyl-[acyl-carrier protein:malonyl-CoA C-acyltransferase(decarboxylating, oxoacyl- and enoyl-reducing and thioester-hydrolysing), EC 1.3.1.10, 2.3.1.85
   H(+) + trans-Hexadec-2-enoyl-[acp] + NADPH ⇌ NADP(+) + palmitoyl-[acyl-carrier protein]  (intracellular)
   Genes: Pfl01_2177

5. R07763, EC 1.1.1.100
   H(+) + 3-Oxostearoyl-[acp] + NADPH ⇌ 3-Hydroxyoctadecanoyl-[acp] + NADP(+)  (intracellular)
   Genes: Pfl01_0423 or Pfl01_0655 or Pfl01_1753 or Pfl01_4157 or Pfl01_4505

6. R07764, EC 4.2.1.134
   H2O + (2E)-Octadecenoyl-[acp] ⇌ 3-Hydroxyoctadecanoyl-[acp]  (intracellular)
   Genes: Pfl01_1112

7. (3R)-3-Hydroxypalmitoyl-[acyl-carrier-protein]:NADP+ oxidoreductase, EC 1.1.1.100, 2.3.1.85, 2.3.1.86
   H(+) + 3-oxopalmitoyl-[acyl-carrier protein] + NADPH ⇌ (3R)-3-Hydroxypalmitoyl-[acyl-carrier protein] + NADP(+)  (intracellular)
   Genes: Pfl01_0423 or Pfl01_0655 or Pfl01_1753 or Pfl01_4157 or Pfl01_4505

8. (3R)-3-Hydroxypalmitoyl-[acyl-carrier-protein] hydro-lyase, EC 2.3.1.85, 2.3.1.86, 4.2.1.59, 4.2.1.61
   H2O + trans-Hexadec-2-enoyl-[acp] ⇌ (3R)-3-Hydroxypalmitoyl-[acyl-carrier protein]  (intracellular)
   Genes: Pfl01_1112 or Pfl01_4212

9. (3R)-3-Hydroxytetradecanoyl-[acyl-carrier-protein]:NADP+ oxidoreductase, EC 1.1.1.100, 2.3.1.85, 2.3.1.86
   H(+) + 3-Oxotetradecanoyl-[acp] + NADPH ⇌ (3R)-3-Hydroxytetradecanoyl-[acyl-carrier protein] + NADP(+)  (intracellular)
   Genes: Pfl01_0423 or Pfl01_0655 or Pfl01_1753 or Pfl01_4157 or Pfl01_4505

10. (3R)-3-Hydroxypalmitoyl-[acyl-carrier-protein] hydro-lyase, EC 2.3.1.85, 2.3.1.86, 4.2.1.59, 4.2.1.61
   H2O + trans-Tetradec-2-enoyl-[acp] ⇌ (3R)-3-Hydroxytetradecanoyl-[acyl-carrier protein]  (intracellular)
   Genes: Pfl01_1112 or Pfl01_4212

11. (3R)-3-Hydroxydodecanoyl-[acyl-carrier-protein]:NADP+ oxidoreductase, EC 1.1.1.100, 2.3.1.85, 2.3.1.86
   H(+) + 3-Oxododecanoyl-[acp] + NADPH ⇌ (R)-3-Hydroxydodecanoyl-[acp] + NADP(+)  (intracellular)
   Genes: Pfl01_0423 or Pfl01_0655 or Pfl01_1753 or Pfl01_4157 or Pfl01_4505

12. (3R)-3-Hydroxybutanoyl-[acyl-carrier-protein] hydro-lyase, EC 2.3.1.85, 2.3.1.86, 4.2.1.58, 4.2.1.59, 4.2.1.60, 4.2.1.61
   H2O + trans-Dodec-2-enoyl-[acp] ⇌ (R)-3-Hydroxydodecanoyl-[acp]  (intracellular)
   Genes: Pfl01_1112 or Pfl01_4212

13. (3R)-3-Hydroxydecanoyl-[acyl-carrier-protein]:NADP+ oxidoreductase, EC 1.1.1.100, 2.3.1.85, 2.3.1.86
   H(+) + 3-Oxodecanoyl-[acp] + NADPH ⇌ (3R)-3-Hydroxydecanoyl-[acyl-carrier protein] + NADP(+)  (intracellular)
   Genes: Pfl01_0423 or Pfl01_0655 or Pfl01_1753 or Pfl01_4157 or Pfl01_4505

14. (3R)-3-Hydroxybutanoyl-[acyl-carrier-protein] hydro-lyase, EC 2.3.1.85, 2.3.1.86, 4.2.1.58, 4.2.1.59, 4.2.1.60, 4.2.1.61
   H2O + trans-Dec-2-enoyl-[acp] ⇌ (3R)-3-Hydroxydecanoyl-[acyl-carrier protein]  (intracellular)
   Genes: Pfl01_1112 or Pfl01_4212

15. (3R)-3-Hydroxyoctanoyl-[acyl-carrier-protein]:NADP+ oxidoreductase, EC 1.1.1.100, 2.3.1.85, 2.3.1.86
   H(+) + 3-Oxooctanoyl-[acp] + NADPH ⇌ (3R)-3-Hydroxyoctanoyl-[acyl-carrier protein] + NADP(+)  (intracellular)
   Genes: Pfl01_0423 or Pfl01_0655 or Pfl01_1753 or Pfl01_4157 or Pfl01_4505

16. (3R)-3-Hydroxybutanoyl-[acyl-carrier-protein] hydro-lyase, EC 2.3.1.85, 2.3.1.86, 4.2.1.58, 4.2.1.59, 4.2.1.61
   H2O + trans-Oct-2-enoyl-[acp] ⇌ (3R)-3-Hydroxyoctanoyl-[acyl-carrier protein]  (intracellular)
   Genes: Pfl01_1112 or Pfl01_4212

17. (3R)-3-Hydroxyhexanoyl-[acyl-carrier-protein]:NADP+ oxidoreductase, EC 1.1.1.100, 2.3.1.85, 2.3.1.86
   H(+) + 3-Oxohexanoyl-[acp] + NADPH ⇌ (R)-3-Hydroxyhexanoyl-[acp] + NADP(+)  (intracellular)
   Genes: Pfl01_0423 or Pfl01_0655 or Pfl01_1753 or Pfl01_4157 or Pfl01_4505

18. (3R)-3-Hydroxybutanoyl-[acyl-carrier-protein] hydro-lyase, EC 2.3.1.85, 2.3.1.86, 4.2.1.58, 4.2.1.59
   H2O + trans-Hex-2-enoyl-[acp] ⇌ (R)-3-Hydroxyhexanoyl-[acp]  (intracellular)
   Genes: Pfl01_1112 or Pfl01_4212

19. (3R)-3-Hydroxybutanoyl-[acyl-carrier protein]:NADP+ oxidoreductase, EC 1.1.1.100, 2.3.1.85, 2.3.1.86
   H(+) + acetoacetyl-[acyl-carrier protein] + NADPH ⇌ NADP(+) + (3R)-3-Hydroxybutanoyl-[acyl-carrier protein]  (intracellular)
   Genes: Pfl01_0423 or Pfl01_0655 or Pfl01_1753 or Pfl01_4157 or Pfl01_4505

20. (3R)-3-Hydroxybutanoyl-[acyl-carrier-protein] hydro-lyase, EC 4.2.1.58, 4.2.1.59
   H2O + But-2-enoyl-[acyl-carrier protein] ⇌ (3R)-3-Hydroxybutanoyl-[acyl-carrier protein]  (intracellular)
   Genes: Pfl01_1112 or Pfl01_4212

21. Tetradecanoyl-[acyl-carrier protein]:malonyl-CoA C-acyltransferase(decarboxylating, oxoacyl- and enoyl-reducing and thioester-hydrolysing), EC 1.3.1.10, 2.3.1.85
   H(+) + trans-Tetradec-2-enoyl-[acp] + NADPH ⇌ NADP(+) + myristoyl-[acyl-carrier protein]  (intracellular)
   Genes: Pfl01_2177

22. Tetradecanoyl-[acyl-carrier protein]:malonyl-[acyl-carrier-protein] C-acyltransferase (decarboxylating), EC 2.3.1.179, 2.3.1.180, 2.3.1.41, 2.3.1.85, 2.3.1.86
   CO(2) + 3-oxopalmitoyl-[acyl-carrier protein] + holo-[acyl-carrier protein] ⇌ carboxyacetyl-[acyl-carrier protein] + myristoyl-[acyl-carrier protein]  (intracellular)
   Genes: Pfl01_0422 or Pfl01_4038 or Pfl01_4155 or Pfl01_0425 or Pfl01_4213

23. Acyl-[acyl-carrier-protein]:malonyl-[acyl-carrier-protein] C-acyltransferase (decarboxylating), EC 2.3.1.179, 2.3.1.180, 2.3.1.41, 2.3.1.85, 2.3.1.86
   acetyl-[acyl-carrier protein] + carboxyacetyl-[acyl-carrier protein] ⇌ acetoacetyl-[acyl-carrier protein] + CO(2) + holo-[acyl-carrier protein]  (intracellular)
   Genes: Pfl01_1524 or Pfl01_0425 or Pfl01_4213 or Pfl01_0422 or Pfl01_4038 or Pfl01_4155

24. acetyl-CoA:[acyl-carrier-protein] S-acetyltransferase, EC 2.3.1.179, 2.3.1.180, 2.3.1.38, 2.3.1.41, 2.3.1.85, 2.3.1.86
   CoA + acetyl-[acyl-carrier protein] ⇌ acetyl-CoA(4-) + holo-[acyl-carrier protein]  (intracellular)
   Genes: Pfl01_1524 or MetaCyc_GJBD_1755_MONOMER or MetaCyc_GJBD_3702_MONOMER or MetaCyc_GJBD_4777_MONOMER

25. dodecanoyl-[acyl-carrier-protein]:malonyl-[acyl-carrier-protein] C-acyltransferase (decarboxylating), EC 2.3.1.179, 2.3.1.180, 2.3.1.41, 2.3.1.85, 2.3.1.86
   CO(2) + 3-Oxotetradecanoyl-[acp] + holo-[acyl-carrier protein] ⇌ carboxyacetyl-[acyl-carrier protein] + a dodecanoyl-[acp]  (intracellular)
   Genes: Pfl01_0422 or Pfl01_4038 or Pfl01_4155 or Pfl01_0425 or Pfl01_4213

26. Dodecanoyl-[acyl-carrier protein]:malonyl-CoA C-acyltransferase(decarboxylating, oxoacyl- and enoyl-reducing), EC 1.3.1.9, 2.3.1.86
   H(+) + NADH(2-) + trans-Dodec-2-enoyl-[acp] ⇌ a dodecanoyl-[acp] + NAD(+)  (intracellular)
   Genes: Pfl01_2177

27. Dodecanoyl-[acyl-carrier protein]: malonyl-CoA C-acyltransferase(decarboxylating, oxoacyl- and enoyl-reducing and thioester-hydrolysing), EC 1.3.1.10, 2.3.1.85
   H(+) + trans-Dodec-2-enoyl-[acp] + NADPH ⇌ NADP(+) + a dodecanoyl-[acp]  (intracellular)
   Genes: Pfl01_2177

28. Dodecanoyl-[acyl-carrier-protein] hydrolase, EC 3.1.2.14, 3.1.2.21
   H2O + a dodecanoyl-[acp] ⇌ H(+) + laurate + holo-[acyl-carrier protein]  (intracellular)

29. Decanoyl-[acyl-carrier protein]:malonyl-[acyl-carrier-protein] C-acyltransferase (decarboxylating), EC 2.3.1.179, 2.3.1.180, 2.3.1.41, 2.3.1.85, 2.3.1.86
   CO(2) + 3-Oxododecanoyl-[acp] + holo-[acyl-carrier protein] ⇌ decanoyl-[acyl-carrier protein] + carboxyacetyl-[acyl-carrier protein]  (intracellular)
   Genes: Pfl01_0422 or Pfl01_4038 or Pfl01_4155 or Pfl01_0425 or Pfl01_4213

30. Decanoyl-[acyl-carrier protein]:malonyl-CoA C-acyltransferase(decarboxylating, oxoacyl- and enoyl-reducing), EC 1.3.1.9, 2.3.1.86
   H(+) + NADH(2-) + trans-Dec-2-enoyl-[acp] ⇌ decanoyl-[acyl-carrier protein] + NAD(+)  (intracellular)
   Genes: Pfl01_2177

31. Decanoyl-[acyl-carrier protein]:malonyl-CoA C-acyltransferase(decarboxylating, oxoacyl- and enoyl-reducing and thioester-hydrolysing), EC 1.3.1.10, 2.3.1.85
   H(+) + trans-Dec-2-enoyl-[acp] + NADPH ⇌ decanoyl-[acyl-carrier protein] + NADP(+)  (intracellular)
   Genes: Pfl01_2177

32. Octanoyl-[acyl-carrier protein]:malonyl-CoA C-acyltransferase(decarboxylating, oxoacyl- and enoyl-reducing and thioester-hydrolysing), EC 1.3.1.10, 2.3.1.85
   H(+) + trans-Oct-2-enoyl-[acp] + NADPH ⇌ NADP(+) + octanoyl-[acyl-carrier protein]  (intracellular)
   Genes: Pfl01_2177

33. Hexanoyl-[acyl-carrier protein]:oxoacyl- and enoyl-reducing and thioester-hydrolysing), EC 1.3.1.10, 2.3.1.85
   H(+) + trans-Hex-2-enoyl-[acp] + NADPH ⇌ Hexanoyl-[acp] + NADP(+)  (intracellular)
   Genes: Pfl01_2177

34. hexanoyl-[acyl-carrier protein]:malonyl-[acyl-carrier-protein] C-acyltransferase (decarboxylating), EC 2.3.1.179, 2.3.1.180, 2.3.1.41, 2.3.1.85, 2.3.1.86
   CO(2) + 3-Oxooctanoyl-[acp] + holo-[acyl-carrier protein] ⇌ carboxyacetyl-[acyl-carrier protein] + Hexanoyl-[acp]  (intracellular)
   Genes: Pfl01_0422 or Pfl01_4038 or Pfl01_4155 or Pfl01_0425 or Pfl01_4213

35. Hexanoyl-[acyl-carrier protein]:malonyl-CoA C-acyltransferase(decarboxylating, oxoacyl- and enoyl-reducing), EC 1.3.1.9, 2.3.1.86
   H(+) + NADH(2-) + trans-Hex-2-enoyl-[acp] ⇌ Hexanoyl-[acp] + NAD(+)  (intracellular)
   Genes: Pfl01_2177

36. Tetradecanoyl-[acyl-carrier protein]:malonyl-CoA C-acyltransferase(decarboxylating, oxoacyl- and enoyl-reducing), EC 1.3.1.9, 2.3.1.86
   H(+) + NADH(2-) + trans-Tetradec-2-enoyl-[acp] ⇌ myristoyl-[acyl-carrier protein] + NAD(+)  (intracellular)
   Genes: Pfl01_2177

37. Octanoyl-[acyl-carrier protein]:malonyl-CoA C-acyltransferase(decarboxylating, oxoacyl- and enoyl-reducing), EC 1.3.1.9, 2.3.1.86
   H(+) + NADH(2-) + trans-Oct-2-enoyl-[acp] ⇌ NAD(+) + octanoyl-[acyl-carrier protein]  (intracellular)
   Genes: Pfl01_2177

38. Butyryl-[acyl-carrier protein]:malonyl-CoA C-acyltransferase(decarboxylating, oxoacyl- and enoyl-reducing), EC 1.3.1.9, 2.3.1.86
   H(+) + NADH(2-) + But-2-enoyl-[acyl-carrier protein] ⇌ Butyryl-[acp] + NAD(+)  (intracellular)
   Genes: Pfl01_2177

39. butyryl-[acyl-carrier protein]:malonyl-[acyl-carrier-protein] C-acyltransferase (decarboxylating), EC 2.3.1.179, 2.3.1.180, 2.3.1.41, 2.3.1.85, 2.3.1.86
   CO(2) + 3-Oxohexanoyl-[acp] + holo-[acyl-carrier protein] ⇌ carboxyacetyl-[acyl-carrier protein] + Butyryl-[acp]  (intracellular)
   Genes: Pfl01_0422 or Pfl01_4038 or Pfl01_4155 or Pfl01_0425 or Pfl01_4213

40. Butyryl-[acyl-carrier protein]:malonyl-CoA C-acyltransferase(decarboxylating, oxoacyl- and enoyl-reducing and thioester-hydrolysing), EC 1.3.1.10
   H(+) + But-2-enoyl-[acyl-carrier protein] + NADPH ⇌ Butyryl-[acp] + NADP(+)  (intracellular)
   Genes: Pfl01_2177

41. Octanoyl-[acyl-carrier protein]:malonyl-[acyl-carrier-protein] C-acyltransferase (decarboxylating), EC 2.3.1.179, 2.3.1.180, 2.3.1.41, 2.3.1.85, 2.3.1.86
   CO(2) + 3-Oxodecanoyl-[acp] + holo-[acyl-carrier protein] ⇌ carboxyacetyl-[acyl-carrier protein] + octanoyl-[acyl-carrier protein]  (intracellular)
   Genes: Pfl01_0422 or Pfl01_4038 or Pfl01_4155 or Pfl01_0425 or Pfl01_4213

42. Malonyl-CoA:[acyl-carrier-protein] S-malonyltransferase, EC 2.3.1.0, 2.3.1.39, 2.3.1.85, 2.3.1.86
   CoA + carboxyacetyl-[acyl-carrier protein] ⇌ malonyl-CoA(5-) + holo-[acyl-carrier protein]  (intracellular)
   Genes: Pfl01_4158 or Pfl01_5296

43. Acetyl-CoA:carbon-dioxide ligase (ADP-forming), EC 6.4.1.2
   H(+) + malonyl-CoA(5-) + ADP + phosphate ⇌ acetyl-CoA(4-) + ATP + bicarbonate  (intracellular)
   Genes: Pfl01_0618 or Pfl01_0619 or Pfl01_1117 or Pfl01_1898

44. Palmitate:CoA ligase (AMP-forming), EC 6.2.1.12, 6.2.1.3
   diphosphate(3-) + AMP + palmitoyl-CoA ⇌ palmitate + CoA + ATP  (intracellular)
   Genes: Pfl01_4353 or Pfl01_4354 or MetaCyc_GJBD_4418_MONOMER or MetaCyc_GJBD_4419_MONOMER

Genes: Pfl01_2177, Pfl01_1112, Pfl01_0422, Pfl01_4038, Pfl01_4155, Pfl01_0425, Pfl01_4213, Pfl01_0423, Pfl01_0655, Pfl01_1753, Pfl01_4157, Pfl01_4505, Pfl01_1524, MetaCyc_GJBD_1755_MONOMER, MetaCyc_GJBD_3702_MONOMER, MetaCyc_GJBD_4777_MONOMER, Pfl01_4212, Pfl01_4158, Pfl01_5296, Pfl01_4353, Pfl01_4354, MetaCyc_GJBD_4418_MONOMER, MetaCyc_GJBD_4419_MONOMER, Pfl01_0618, Pfl01_0619, Pfl01_1117, Pfl01_1898

Subsystem: Fatty acid biosynthesis